One subsystem of AGORA2 Escherichia coli 2726950, a genome-scale metabolic model of Escherichia coli 2726950, version 2.01: 19 reactions and 21 genes.

- Acetyl-CoA + Butanoyl-CoA <=> 3-Oxohexanoyl-CoA + Coenzyme A in the cytosol. acetyl-CoA C-acyltransferase (butanoyl-CoA) (r) (EC 2.3.1.16), encoded by (WP_000438725.1 or WP_000531952.1 or EC2726950_RS22600 or EC2726950_RS13925 or EC2726950_RS14525) or (WP_000786547.1 or EC2726950_RS22600 or EC2726950_RS13925 or EC2726950_RS14525 or WP_000656030.1 or EC2726950_RS17080). MetaNetX MNXR343.
- Acetyl-CoA + Hexanoyl-CoA (n-C6:0CoA) <=> 3-Oxooctanoyl-CoA + Coenzyme A in the cytosol. acetyl-CoA C-acyltransferase (hexanoyl-CoA) (r) (EC 2.3.1.16), encoded by WP_000438725.1 or WP_000531952.1 or EC2726950_RS22600 or EC2726950_RS14525 or EC2726950_RS13925. MetaNetX MNXR344.
- Acetyl-CoA + Octanoyl-CoA (n-C8:0CoA) <=> 3-Oxodecanoyl-CoA + Coenzyme A in the cytosol. acetyl-CoA C-acyltransferase (octanoyl-CoA) (r) (EC 2.3.1.16), encoded by EC2726950_RS22600 or EC2726950_RS13925 or EC2726950_RS14525 or WP_000438725.1 or WP_000531952.1. MetaNetX MNXR345.
- Acetyl-CoA + Decanoyl-CoA (n-C10:0CoA) <=> 3-Oxododecanoyl-CoA + Coenzyme A in the cytosol. acetyl-CoA C-acyltransferase (decanoyl-CoA) (r) (EC 2.3.1.16), encoded by EC2726950_RS14525 or EC2726950_RS22600 or EC2726950_RS13925 or WP_000438725.1 or WP_000531952.1. MetaNetX MNXR346.
- Acetyl-CoA + Dodecanoyl-CoA (n-C12:0CoA) <=> 3-Oxotetradecanoyl-CoA + Coenzyme A in the cytosol. acetyl-CoA C-acyltransferase (dodecanoyl-CoA) (r) (EC 2.3.1.16), encoded by EC2726950_RS13925 or EC2726950_RS22600 or EC2726950_RS14525 or WP_000531952.1 or WP_000438725.1. MetaNetX MNXR347.
- Acetyl-CoA + Tetradecanoyl-CoA (n-C14:0CoA) <=> 3-oxopalmitoyl-CoA(4-) + Coenzyme A in the cytosol. acetyl-CoA C-acyltransferase (tetradecanoyl-CoA) (r) (EC 2.3.1.16), encoded by EC2726950_RS22600 or EC2726950_RS14525 or EC2726950_RS13925 or WP_000531952.1 or WP_000438725.1. MetaNetX MNXR348.
- Water + O-Acylcarnitine <=> R total + L-Carnitine + proton in the cytosol. O-Acylcarnitine acylhydrolase, encoded by EC2726950_RS05485 or WP_001532447.1.
- cis,cis-11,14-eicosadienoyl-CoA + Water => Coenzyme A + Cis,Cis-11,14-Eicosadienoic Acid + proton in the cytosol. Acylcoa Hydrolase, Cis, Cis-11, 14-Eicosadienoyl Coenzyme A, encoded by EC2726950_RS03465 or WP_001737343.1 or EC2726950_RS13555.
- (13Z,16Z)-Docosadi-13,16-enoyl-CoA + Water <=> Coenzyme A + 13,16-Docosadienoic acid + 2 proton in the cytosol. (13Z,16Z)-Docosadi-13,16-enoyl-CoA hydrolase, encoded by EC2726950_RS03465 or WP_001737343.1 or EC2726950_RS13555.
- Water + Octanoyl-ACP (n-C8:0ACP) => acyl carrier protein + proton + octanoate (n-C8:0) in the cytosol. fatty-acyl-ACP hydrolase (EC 3.1.2.21), encoded by EC2726950_RS13555 or EC2726950_RS03465 or WP_001737343.1. MetaNetX MNXR82687.
- acyl carrier protein + Acetyl-CoA <=> Acetyl-ACP + Coenzyme A in the cytosol. Acetyl Coenzyme A Acp Transacylase (EC 2.3.1.38), encoded by EC2726950_RS07330 and EC2726950_RS07350. MetaNetX MNXR35617.
- Decanoyl-ACP (n-C10:0ACP) + Water <=> acyl carrier protein + caprate + proton in the cytosol. fatty-acyl-ACP hydrolase, encoded by EC2726950_RS13555 or WP_001737343.1 or EC2726950_RS03465.
- acyl carrier protein + Malonyl-CoA <=> Coenzyme A + Malonyl-[acyl-carrier protein] in the cytosol. Malonyl Coenzyme A-Acp Transacylase (EC 2.3.1.85), encoded by EC2726950_RS07335. MetaNetX MNXR35619.
- (S)-3-Hydroxyacyl-CoA + Nicotinamide adenine dinucleotide <=> 3-Oxoacyl-CoA + proton + Nicotinamide adenine dinucleotide - reduced in the cytosol. (3S)-3-Hydroxyacyl-CoA:NAD+ oxidoreductase, encoded by EC2726950_RS22605 or EC2726950_RS14520.
- clupanodonyl CoA + Water => clupanodonic acid + Coenzyme A + proton in the cytosol. Palmitoyl Coenzyme A Hydrolase (EC 3.1.2.2), encoded by WP_001737343.1 or EC2726950_RS03465 or EC2726950_RS13555.
- 11Z,14Z,17Z-Eicosatrienoyl Coenzyme A + Water => 11,14,17-Eicosatrienoic acid + Coenzyme A + proton in the cytosol. Palmitoyl Coenzyme A Hydrolase (EC 3.1.2.2), encoded by EC2726950_RS13555 or WP_001737343.1 or EC2726950_RS03465.
- adrenyl coenzyme A + Water => adrenic acid + Coenzyme A + proton in the cytosol. Palmitoyl Coenzyme A Hydrolase (EC 3.1.2.2), encoded by WP_001737343.1 or EC2726950_RS03465 or EC2726950_RS13555.
- O2 + Palmitoyl-CoA (n-C16:0CoA) + All-trans-Retinol => Retinyl Palmitate + Coenzyme A + Water in the cytosol. Palmitoyl-CoA:retinol O-acyltransferase, encoded by WP_000086722.1 or EC2726950_RS14305.
- Water + leukotriene C4(2-) <=> L-glutamate + Leukotriene D4 in the cytosol. (5-Glutamyl)-Peptide:Amino-Acid 5-Glutamyltransferase Arachidonic Acid Metabolism (EC 3.4.19.14), encoded by WP_001736999.1. MetaNetX MNXR100134.

Subsystem: Fatty acid oxidation